Valine, leucine and isoleucine biosynthesis in an organism or community that the file does not name
Subsystem of HOT1A3_2OrMore_gapfill_model_SEED_model (wosnat/HOT1A3-model), a genome-scale metabolic model of an organism or community that the file does not name. It holds 14 reactions and 10 genes.
The model file names no subsystems; reactions are grouped by the subsystem or pathway that their identifiers have in BiGG, VMH, KEGG or MetaCyc, so a group may be only a fragment of its pathway.

- H2O + Acetyl-CoA + 3-Methyl-2-oxobutanoate → CoA + H+ + 2-Isopropylmalate in the cytosol_0. acetyl CoA 3 methyl 2 oxobutanoate C acetyltransferase thioester hydrolysing carboxymethyl forming (EC 2.3.3.13, 4.1.3.12), encoded by ACZ81_RS04565.
- 2-Isopropylmalate ⇌ H2O + 2-Isopropylmaleate in the cytosol_0. 2-Isopropylmalate hydro-lyase (EC 4.2.1.33), encoded by ACZ81_RS04555 or ACZ81_RS04550.
- 3-Isopropylmalate ⇌ H2O + 2-Isopropylmaleate in the cytosol_0. 3-Isopropylmalate hydro-lyase (EC 4.2.1.33), encoded by ACZ81_RS04555 or ACZ81_RS04550.
- NADP + 2,3-Dihydroxy-3-methylvalerate ⇌ NADPH + H+ + (R)-3-Hydroxy-3-methyl-2-oxopentanoate in the cytosol_0. 2 3 Dihydroxy 3 methylpentanoate NADP plus oxidoreductase isomerizing (EC 1.1.1.86), encoded by ACZ81_RS19620.
- 2-Aceto-2-hydroxybutanoate ⇌ (R)-3-Hydroxy-3-methyl-2-oxopentanoate in the cytosol_0. (S)-2-Aceto-2-hydroxybutanoate:NADP+ oxidoreductase (isomerizing) (EC 1.1.1.86, 5.4.99.3), encoded by ACZ81_RS19620.
- NAD + 3-Isopropylmalate ⇌ NADH + H+ + 2-isopropyl-3-oxosuccinate in the cytosol_0. 3-Isopropylmalate:NAD+ oxidoreductase (EC 1.1.1.85), encoded by ACZ81_RS04560.
- H+ + 2-isopropyl-3-oxosuccinate → CO2 + 4MOP in the cytosol_0. 2-Oxo-4-methyl-3-carboxypentanoate decarboxylation, encoded by ACZ81_RS04560.
- H2O + NAD + L-Isoleucine ⇌ NADH + NH3 + H+ + 3MOP in the cytosol_0. L-Isoleucine:NAD+ oxidoreductase(deaminating) (EC 1.4.1.9), encoded by ACZ81_RS05505.
- 2,3-Dihydroxy-3-methylvalerate → H2O + 3MOP in the cytosol_0. 2 3 Dihydroxy 3 methylpentanoate hydro lyase (EC 4.2.1.9), encoded by ACZ81_RS19600.
- NADH + CO2 + 2-Oxobutyrate ⇌ NAD + D-erythro-3-Methylmalate in the cytosol_0. 2R 3S 3 methylmalate NAD plus oxidoreductase (EC 1.1.1.85), encoded by ACZ81_RS04560.
- NADP + 2,3-Dihydroxy-isovalerate ⇌ NADPH + H+ + 2-Oxo-3-hydroxyisovalerate in the cytosol_0. 2 3 Dihydroxy 3 methylbutanoate NADP plus oxidoreductase isomerizing (EC 1.1.1.86), encoded by ACZ81_RS19620.
- (2S)-2-hydroxy-2-methyl-3-oxobutanoate ⇌ 2-Oxo-3-hydroxyisovalerate in the cytosol_0. (S)-2-Acetolactate methylmutase (EC 1.1.1.86, 5.4.99.3), encoded by ACZ81_RS19620.
- Pyruvate + H+ + 2-Oxobutyrate → CO2 + 2-Aceto-2-hydroxybutanoate in the cytosol_0. pyruvate 2 oxobutanoate acetaldehydetransferase decarboxylating (EC 2.2.1.6), encoded by ACZ81_RS18265 or ACZ81_RS02230 or ACZ81_RS02225.
- 2 Pyruvate + H+ → CO2 + (2S)-2-hydroxy-2-methyl-3-oxobutanoate in the cytosol_0. pyruvate pyruvate acetaldehydetransferase decarboxylating (EC 2.2.1.6, 4.1.3.18), encoded by ACZ81_RS02230 or ACZ81_RS02225 or ACZ81_RS18265.

Genes: ACZ81_RS04565, ACZ81_RS19620, ACZ81_RS04555, ACZ81_RS04550, ACZ81_RS04560, ACZ81_RS05505, ACZ81_RS19600, ACZ81_RS18265, ACZ81_RS02230, ACZ81_RS02225